Thiamine metabolism in Butyricimonas virosa ERR2221144
Subsystem of AGORA2 Butyricimonas virosa ERR2221144, a genome-scale metabolic model of Butyricimonas virosa ERR2221144, version 2.01. It holds 7 reactions and 9 genes.

1. 4-amino-5-hydroxymethyl-2-methylpyrimidine synthetase
   5-amino-1-(5-phospho-D-ribosyl)imidazole + H2O -> 4-Amino-5-hydroxymethyl-2-methylpyrimidine + glycolaldehyde + 0.5 O2 + phosphate  (cytosol)
   Genes: ERR2221144.contigs.RAST.CDS.2524

2. hydroxymethylpyrimidine kinase (ATP), EC 2.7.1.49
   4-Amino-5-hydroxymethyl-2-methylpyrimidine + ATP -> 4-Amino-2-methyl-5-phosphomethylpyrimidine + ADP + H+  (cytosol)
   Genes: ERR2221144.contigs.RAST.CDS.1773

3. phosphomethylpyrimidine kinase, EC 2.7.4.7
   4-Amino-2-methyl-5-phosphomethylpyrimidine + ATP -> 2-Methyl-4-amino-5-hydroxymethylpyrimidine diphosphate + ADP  (cytosol)
   Genes: ERR2221144.contigs.RAST.CDS.1773

4. thiamine-phosphate diphosphorylase, EC 2.5.1.3
   2-Methyl-4-amino-5-hydroxymethylpyrimidine diphosphate + 4-Methyl-5-(2-phosphoethyl)-thiazole + H+ -> Diphosphate + Thiamin monophosphate  (cytosol)
   Genes: ERR2221144.contigs.RAST.CDS.2523 or ERR2221144.contigs.RAST.CDS.2721

5. thiamine-phosphate kinase, EC 2.7.4.16
   ATP + Thiamin monophosphate -> ADP + Thiamine diphosphate  (cytosol)
   Genes: ERR2221144.contigs.RAST.CDS.1331

6. hydroxyethylthiazole kinase, EC 2.7.1.50
   4-Methyl-5-(2-hydroxyethyl)-thiazole + ATP -> 4-Methyl-5-(2-phosphoethyl)-thiazole + ADP + H+  (cytosol)
   Genes: ERR2221144.contigs.RAST.CDS.2722

7. thiazole phosphate synthesis
   ATP + L-cysteine + 1-deoxy-D-xylulose 5-phosphate + L-tyrosine -> 4-Hydroxy-benzyl alcohol + 4-Methyl-5-(2-phosphoethyl)-thiazole + L-alanine + AMP + CO2 + H2O + H+ + Diphosphate  (cytosol)
   Genes: unknown gene and ERR2221144.contigs.RAST.CDS.2519 and unknown gene and ERR2221144.contigs.RAST.CDS.2522 and ERR2221144.contigs.RAST.CDS.204 and unknown gene

Genes: ERR2221144.contigs.RAST.CDS.2524, ERR2221144.contigs.RAST.CDS.2722, ERR2221144.contigs.RAST.CDS.1773, ERR2221144.contigs.RAST.CDS.2519, ERR2221144.contigs.RAST.CDS.2522, ERR2221144.contigs.RAST.CDS.204, ERR2221144.contigs.RAST.CDS.1331, ERR2221144.contigs.RAST.CDS.2523, ERR2221144.contigs.RAST.CDS.2721